4 hydroxyphenylacetate catabolism in an organism or community that the file does not name
Subsystem of lane122s000517_bin.2.s (franciscozorrilla/soil_auxo), a genome-scale metabolic model of an organism or community that the file does not name. It holds 6 reactions and 3 genes.
The model file names no subsystems; reactions are grouped by the subsystem or pathway that their identifiers have in BiGG, VMH, KEGG or MetaCyc, so a group may be only a fragment of its pathway.

reaction | equation | compartment | EC | gene rule | PMID
4HOXPACMOF: 4 hydroxyphenylacetate 3 monooxygenase FADH2 | 4-Hydroxyphenylacetate + FADH2 + O2 → 3-4-Dihydroxyphenylacetate + FAD + H2O | cytosol | 1.14.14.9 | NODE_1_length_1116566_cov_69_660755_549 | -
DHPDO: 3 4 dihydroxyphenylacetate 2 3 dioxygenase | 3-4-Dihydroxyphenylacetate + O2 → 2-Hydroxy-5-carboxymethylmuconate-Semialdehyde + H+ | cytosol | 1.13.11.15 | - | -
CMCMSAD: 4 carboxy 2 hydroxymuconate 6 semialdehyde dehydrogenase | 2-Hydroxy-5-carboxymethylmuconate-Semialdehyde + H2O + NAD+ → 5-Carboxymethyl-2-hydroxymuconate + 2 H+ + NADH | cytosol | 1.1.1.312, 1.2.1.60 | - | -
CMHMI: 5 carboxymethyl 2 hydroxymuconate delta isomerase | 5-Carboxymethyl-2-hydroxymuconate → 5-Carboxy-2-oxohept-3-enedioate | cytosol | 5.3.3.10 | - | -
OPTCCL: 5 carboxy 2 oxohept 3 enedioate decarboxylation | 5-Carboxy-2-oxohept-3-enedioate + H+ → 2-Hydroxyhepta-2-4-dienedioate + CO2 | cytosol | - | NODE_12_length_108912_cov_70_961667_91 | -
HPA3MO: 4 hydroxyphenylacetate 3 monooxygenase nadh | 4-Hydroxyphenylacetate + H+ + NADH + O2 → 3-4-Dihydroxyphenylacetate + H2O + NAD+ | cytosol | 1.14.14.9 | NODE_1_length_1116566_cov_69_660755_549 or NODE_1_length_1116566_cov_69_660755_985 or (NODE_1_length_1116566_cov_69_660755_549 and NODE_1_length_1116566_cov_69_660755_985) | -

Genes: NODE_1_length_1116566_cov_69_660755_549, NODE_1_length_1116566_cov_69_660755_985, NODE_12_length_108912_cov_70_961667_91